One subsystem of 1307444.5 (emmamglass/Bacterial_Pathogens_GENRE_Database), a genome-scale metabolic model of Fusobacterium hwasookii ChDC F300: 8 reactions and 19 genes.
The model file names no subsystems; reactions are grouped by the subsystem or pathway that their identifiers have in BiGG, VMH, KEGG or MetaCyc, so a group may be only a fragment of its pathway.
The model names genes by KEGG entries, such as tsm:ASU32_13775. These are probably homologs, not this organism's own genes.

- Selenite + 3 NADPH + 4 H+ ⇌ Selenide + 3 H2O + 3 NADP in the cytosol. Hydrogen selenide:NADP+ oxidoreductase (EC 1.8.1.-, 1.8.1.9), encoded by tsm:ASU32_13775 or fhw:RN87_01410 or elm:ELI_0642 or fhw:RN87_08630.
- Methylselenic acid + 2 NADPH + 3 H+ ⇌ Methaneselenol + 2 H2O + 2 NADP in the cytosol. methaneselenol:NADP+ oxidoreductase (EC 1.8.1.9), encoded by tsm:ASU32_13775 or fhw:RN87_01410 or elm:ELI_0642 or fhw:RN87_08630.
- Selenomethionine + H2O ⇌ Methaneselenol + NH3 + 2-Oxobutyrate in the cytosol. Selenomethionine methanethiol-lyase (deaminating) (EC 4.4.1.1, 4.4.1.11), encoded by fhw:RN87_04690 or cbi:CLJ_B0032.
- Selenocysteine + O-Phosphorylhomoserine ⇌ Selenocystathionine + Phosphate in the cytosol. O-phosphorylhomoserine phosphate-lyase (adding selenocysteine) (EC 2.5.1.48), encoded by fhw:RN87_10765.
- H2O + Selenocystathionine ⇌ Selenohomocysteine + NH3 + Pyruvate in the cytosol. Selenocystathionine L-homocysteine-lyase (deaminating) (EC 4.4.1.8), encoded by fhw:RN87_09120 or fnc:HMPREF0946_00231 or fhw:RN87_09085.
- 5-Methyltetrahydropteroyltri-L-glutamate + Selenohomocysteine ⇌ Tetrahydropteroyltri-L-glutamate + Selenomethionine in the cytosol. 5-methyltetrahydropteroyltri-L-glutamate:L-selenohomocysteine Se-methyltransferase (EC 2.1.1.13, 2.1.1.14), encoded by daa:AKL17_2636 or fhw:RN87_11385.
- ATP + 2 H+ + Selenomethionine + tRNA(Met) ⇌ Selenomethionyl-tRNA(Met) + PPi + AMP in the cytosol. Selenomethionine:tRNAMet ligase (AMP-forming) (EC 6.1.1.10), encoded by fhw:RN87_09660.
- Selenate + ATP ⇌ Adenylylselenate + PPi in the cytosol. ATP:selenate adenylyltransferase (EC 2.7.7.4), encoded by asol:BEN76_08350 or azm:DM194_02820 or ate:Athe_1194 or nmv:NITMOv2_0338 or pmob:HG718_01310 or alus:STSP2_00020.

Genes: tsm:ASU32_13775, fhw:RN87_01410, elm:ELI_0642, fhw:RN87_08630, fhw:RN87_10765, asol:BEN76_08350, azm:DM194_02820, ate:Athe_1194, nmv:NITMOv2_0338, pmob:HG718_01310, alus:STSP2_00020, fhw:RN87_09120, fnc:HMPREF0946_00231, fhw:RN87_09085, fhw:RN87_04690, cbi:CLJ_B0032, daa:AKL17_2636, fhw:RN87_11385, fhw:RN87_09660

Subsystem: Selenocompound metabolism